One subsystem of Path2Models BMID000000141420, a genome-scale metabolic model of Pseudonocardia dioxanivorans (strain ATCC 55486 / DSM 44775 / JCM 13855 / CB1190): 9 reactions and 10 genes.
The model assigns no subsystems; reactions are grouped by the KEGG pathway of their KEGG reaction, so a group may be only a fragment of its pathway. Arrows are two-way because the pipeline did not curate directions.

reaction | equation | compartment | EC | gene rule | PMID
R07858 | Isorenieratene <=> beta-Isorenieratene | intracellular | - | Psed_3342 | -
R07857 | all-trans-beta-carotene <=> beta-Isorenieratene | intracellular | - | Psed_3342 | -
R07541 | gamma-carotene <=> Chlorobactene | intracellular | - | Psed_3342 | -
Geranylgeranyl-diphosphate:geranylgeranyl-diphosphate geranylgeranyltransferase | 2 Geranylgeranyl diphosphate <=> diphosphate(3-) + (1R,2R,3R)-prephytoene diphosphate | intracellular | 2.5.1.32, 2.5.1.99 | Psed_2781 or Psed_3677 or MetaCyc_GHMF_2816_MONOMER or MetaCyc_GHMF_3712_MONOMER | -
prephytoene diphosphate:geranylgeranyl-diphosphate geranylgeranyltransferase | diphosphate(3-) + 15-cis-phytoene <=> (1R,2R,3R)-prephytoene diphosphate | intracellular | 2.5.1.32 | Psed_2781 or Psed_3677 or MetaCyc_GHMF_2816_MONOMER or MetaCyc_GHMF_3712_MONOMER | -
prephytoene diphosphate:geranylgeranyl-diphosphate geranylgeranyltransferase | diphosphate(3-) + all-trans-phytoene <=> (1R,2R,3R)-prephytoene diphosphate | intracellular | 2.5.1.32, 2.5.1.99 | Psed_2781 or Psed_3677 | -
farnesyl-diphosphate:farnesyl-diphosphate farnesyltransferase | 2 Farnesyl diphosphate <=> diphosphate(3-) + presqualene diphosphate | intracellular | 2.5.1.-, 2.5.1.103, 2.5.1.21, 2.5.1.96 | MetaCyc_GHMF_3711_MONOMER | -
9'-cis-Neoxanthin:9-cis-epoxycarotenoid dioxygenase | 2-cis,4-trans-xanthoxin + (3S,5R,6R)-3,5-dihydroxy-6,7-didehydro-5,6-dihydro-12'-apo-beta-caroten-12'-al <=> 9'-cis-neoxanthin + dioxygen | intracellular | 1.13.11.51 | MetaCyc_GHMF_4358_MONOMER or MetaCyc_GHMF_5353_MONOMER or MetaCyc_GHMF_6242_MONOMER | -
15-cis-phytoene:acceptor oxidoreductase | 15-cis-phytoene + an oxidized electron acceptor <=> all-trans-phytofluene + AH2 | intracellular | 1.3.99.-, 1.3.99.28, 1.3.99.29, 1.3.99.30, 1.3.99.31 | MetaCyc_GHMF_2818_MONOMER | -

Subsystem: Carotenoid biosynthesis